Transport, extracellular in an organism or community that the file does not name
Subsystem of NT5003 (franciscozorrilla/melanie_screen_GEMs), a genome-scale metabolic model of an organism or community that the file does not name. It holds 56 reactions and 23 genes.
The model file names no subsystems; reactions are grouped by the subsystem or pathway that their identifiers have in BiGG, VMH, KEGG or MetaCyc, so a group may be only a fragment of its pathway.

1. Acetaldehyde reversible transport (ACALDt)
   Acetaldehyde [extracellular space] ⇌ Acetaldehyde [cytosol]
   Genes: none (spontaneous)

2. Adenine transport in via proton symport (ADEt2)
   Adenine [extracellular space] + H+ [extracellular space] → Adenine [cytosol] + H+ [cytosol]
   Genes: NZ_CP069563_1_3679

3. L alanine reversible transport via proton symport (ALAt2r)
   L-Alanine [extracellular space] + H+ [extracellular space] ⇌ L-Alanine [cytosol] + H+ [cytosol]
   Genes: NZ_CP069563_1_3732

4. D arabinose reversible transport (ARAB_Dt)
   D Arabinose [extracellular space] ⇌ D Arabinose [cytosol]

5. L arganine reversible transport via proton symport (ARGt2r)
   L-Arginine [extracellular space] + H+ [extracellular space] → L-Arginine [cytosol] + H+ [cytosol]
   Genes: NZ_CP069563_1_2216

6. L-asparate transport via proton symport (3 H) (ASPt2_3)
   L-Aspartate [extracellular space] + 3 H+ [extracellular space] → L-Aspartate [cytosol] + 3 H+ [cytosol]
   Genes: NZ_CP069563_1_3089

7. Butyrate transport via proton symport, reversible (BUTt2r)
   Butyrate (n-C4:0) [extracellular space] + H+ [extracellular space] ⇌ Butyrate (n-C4:0) [cytosol] + H+ [cytosol]

8. Benzoate transport (diffusion) (BZt)
   Benzoate [extracellular space] ⇌ Benzoate [cytosol]
   Genes: none (spontaneous)

9. Choline transport via proton symport (CHLt2)
   Choline [extracellular space] + H+ [extracellular space] ⇌ Choline [cytosol] + H+ [cytosol]

10. CO2 transporter via diffusion (CO2t)
   CO2 [extracellular space] ⇌ CO2 [cytosol]
   Genes: none (spontaneous)

11. Carnitine/butyrobetaine antiporter (CRNt7)
   Gamma-butyrobetaine [cytosol] + L-Carnitine [extracellular space] → L-Carnitine [cytosol] + Gamma-butyrobetaine [extracellular space]

12. Deoxyadenosine transport in via proton symport (DADNt2)
   Deoxyadenosine [extracellular space] + H+ [extracellular space] → Deoxyadenosine [cytosol] + H+ [cytosol]
   Genes: NZ_CP069563_1_1900

13. M-diaminopimelic acid ABC transport (DAPabc)
   ATP [cytosol] + H2O [cytosol] + Meso-2,6-Diaminoheptanedioate [extracellular space] → Meso-2,6-Diaminoheptanedioate [cytosol] + ADP [cytosol] + H+ [cytosol] + Phosphate [cytosol]

14. Deoxycytidine transport in via proton symport (DCYTt2)
   Deoxycytidine [extracellular space] + H+ [extracellular space] → Deoxycytidine [cytosol] + H+ [cytosol]
   Genes: NZ_CP069563_1_1900

15. Deoxyguanosine transport in via proton symport (DGSNt2)
   Deoxyguanosine [extracellular space] + H+ [extracellular space] → Deoxyguanosine [cytosol] + H+ [cytosol]
   Genes: NZ_CP069563_1_1900

16. Deoxyinosine transport in via proton symport (DINSt2)
   Deoxyinosine [extracellular space] + H+ [extracellular space] → Deoxyinosine [cytosol] + H+ [cytosol]
   Genes: NZ_CP069563_1_1900

17. D lactate transport via proton symport (D_LACt2)
   H+ [extracellular space] + D-Lactate [extracellular space] ⇌ H+ [cytosol] + D-Lactate [cytosol]
   Genes: NZ_CP069563_1_1443

18. Deoxyribose transport via ABC system (DRIBabc)
   ATP [cytosol] + H2O [cytosol] + Deoxyribose [extracellular space] → ADP [cytosol] + H+ [cytosol] + Phosphate [cytosol] + Deoxyribose [cytosol]
   Genes: NZ_CP069563_1_159 and NZ_CP069563_1_2823

19. Deoxyuridine transport in via proton symport (DURIt2)
   Deoxyuridine [extracellular space] + H+ [extracellular space] → Deoxyuridine [cytosol] + H+ [cytosol]
   Genes: NZ_CP069563_1_1900

20. Ethanolamine transport via diffusion  extracellular (ETHAt)
   Ethanolamine [extracellular space] ⇌ Ethanolamine [cytosol]

21. L-fucose transport via proton symport (FUCt)
   L-Fucose [extracellular space] + H+ [extracellular space] ⇌ L-Fucose [cytosol] + H+ [cytosol]
   Genes: NZ_CP069563_1_2576

22. Fumarate transport via proton symport (3 H) (FUMt2_3)
   Fumarate [extracellular space] + 3 H+ [extracellular space] → Fumarate [cytosol] + 3 H+ [cytosol]
   Genes: NZ_CP069563_1_3089

23. D-glucose transport in via proton symport (GLCt2)
   D-Glucose [extracellular space] + H+ [extracellular space] → D-Glucose [cytosol] + H+ [cytosol]
   Genes: NZ_CP069563_1_3915

24. Glycolate transport via proton symport, reversible (GLYCLTt2r)
   Glycolate [extracellular space] + H+ [extracellular space] ⇌ Glycolate [cytosol] + H+ [cytosol]

25. Guanosine transport in via proton symport (GSNt2)
   Guanosine [extracellular space] + H+ [extracellular space] → Guanosine [cytosol] + H+ [cytosol]
   Genes: NZ_CP069563_1_1900

26. Glutathione transport (GTHRDt2)
   Reduced glutathione [extracellular space] → Reduced glutathione [cytosol]

27. Guanine reversible transport via proton symport (GUAt2r)
   Guanine [extracellular space] + H+ [extracellular space] → Guanine [cytosol] + H+ [cytosol]
   Genes: NZ_CP069563_1_3679

28. H2O transport via diffusion (H2Ot)
   H2O [extracellular space] ⇌ H2O [cytosol]
   Genes: none (spontaneous)

29. H2St
   Hydrogen sulfide [extracellular space] ⇌ Hydrogen sulfide [cytosol]
   Genes: none (spontaneous)

30. Potassium reversible transport  via proton symport (Kt2r)
   H+ [extracellular space] + Potassium [extracellular space] → H+ [cytosol] + Potassium [cytosol]
   Genes: NZ_CP069563_1_1681 or NZ_CP069563_1_1726 or NZ_CP069563_1_4173 or (NZ_CP069563_1_1726 and NZ_CP069563_1_1727) or (NZ_CP069563_1_2042 and NZ_CP069563_1_4173)

31. Lactose transport via proton symport (LCTSt)
   H+ [extracellular space] + Lactose [extracellular space] ⇌ H+ [cytosol] + Lactose [cytosol]

32. L lactate reversible transport via proton symport (L_LACt2r)
   H+ [extracellular space] + L-Lactate [extracellular space] ⇌ H+ [cytosol] + L-Lactate [cytosol]

33. Malate transport via proton symport (3 H) (MALt2_3)
   3 H+ [extracellular space] + L-Malate [extracellular space] → 3 H+ [cytosol] + L-Malate [cytosol]
   Genes: NZ_CP069563_1_3089

34. Maltopentaose transport via ABC system (MALTPTabc)
   ATP [cytosol] + H2O [cytosol] + Maltopentaose [extracellular space] → ADP [cytosol] + H+ [cytosol] + Maltopentaose [cytosol] + Phosphate [cytosol]

35. Maltotetraose transport via ABC system (MALTTTRabc), EC 3.6.3
   ATP [cytosol] + H2O [cytosol] + Maltotetraose [extracellular space] → ADP [cytosol] + H+ [cytosol] + Maltotetraose [cytosol] + Phosphate [cytosol]

36. Methanol diffusion (MEOHt2)
   Methanol [extracellular space] ⇌ Methanol [cytosol]

37. Sodium proton antiporter  HNA is 11 (NAt3_1)
   Sodium [cytosol] + H+ [extracellular space] → H+ [cytosol] + Sodium [extracellular space]
   Genes: NZ_CP069563_1_1635 or NZ_CP069563_1_233 or NZ_CP069563_1_704 or NZ_CP069563_1_78

38. Ammonia reversible transport (NH4t)
   Ammonium [extracellular space] ⇌ Ammonium [cytosol]
   Genes: none (spontaneous)

39. NMN permease (NMNP)
   NMN [extracellular space] → NMN [cytosol]
   Genes: NZ_CP069563_1_2255

40. NO transport (diffusion) (NOt)
   Nitric oxide [extracellular space] ⇌ Nitric oxide [cytosol]

41. O2 transport  diffusion (O2t)
   O2 [extracellular space] ⇌ O2 [cytosol]
   Genes: none (spontaneous)

42. Pantothenate reversible transport via proton symport (PNTOt2)
   H+ [extracellular space] + (R)-Pantothenate [extracellular space] ⇌ H+ [cytosol] + (R)-Pantothenate [cytosol]

43. L proline reversible transport via proton symport (PROt2r)
   H+ [extracellular space] + L-Proline [extracellular space] ⇌ H+ [cytosol] + L-Proline [cytosol]
   Genes: NZ_CP069563_1_4063

44. Pyridoxine transport via diffusion (PYDXNtr)
   Pyridoxine [extracellular space] ⇌ Pyridoxine [cytosol]

45. SO4t4 2 (SO4t4_2)
   2 Sodium [extracellular space] + Sulfate [extracellular space] → 2 Sodium [cytosol] + Sulfate [cytosol]
   Genes: NZ_CP069563_1_1591

46. Spermidine transport out via proton antiport (SPMDt3)
   Spermidine [cytosol] + H+ [extracellular space] → H+ [cytosol] + Spermidine [extracellular space]

47. L sorbose reversible transport (SRB_Lt)
   L Sorbose [extracellular space] ⇌ L Sorbose [cytosol]

48. Succintate transport via proton symport (3 H) (SUCCt2_3)
   3 H+ [extracellular space] + Succinate [extracellular space] → 3 H+ [cytosol] + Succinate [cytosol]
   Genes: NZ_CP069563_1_3089

49. Succinate transport via proton symport (SUCCt2r)
   H+ [extracellular space] + Succinate [extracellular space] ⇌ H+ [cytosol] + Succinate [cytosol]
   Genes: NZ_CP069563_1_3089

50. Thiamine transport in via proton symport (THMt2)
   H+ [extracellular space] + Thiamin [extracellular space] → H+ [cytosol] + Thiamin [cytosol]

51. Uracil transport via facilated diffusion (URAt)
   Uracil [extracellular space] ⇌ Uracil [cytosol]
   Genes: NZ_CP069563_1_703

52. Urea transport via facilitate diffusion (UREAt)
   Urea [extracellular space] ⇌ Urea [cytosol]

53. Uridine transport in via proton symport (URIt2)
   H+ [extracellular space] + Uridine [extracellular space] → H+ [cytosol] + Uridine [cytosol]
   Genes: NZ_CP069563_1_1900

54. Xanthosine transport in via proton symport (XTSNt2)
   H+ [extracellular space] + Xanthosine [extracellular space] ⇌ H+ [cytosol] + Xanthosine [cytosol]
   Genes: NZ_CP069563_1_1900

55. Ornithine transport via diffusion (ORNt)
   Ornithine [extracellular space] ⇌ Ornithine [cytosol]

56. Putrescine/ornithine antiporter (PTRCORNt7)
   Ornithine [cytosol] + Putrescine [extracellular space] ⇌ Putrescine [cytosol] + Ornithine [extracellular space]

Genes: NZ_CP069563_1_3679, NZ_CP069563_1_3732, NZ_CP069563_1_2216, NZ_CP069563_1_3089, NZ_CP069563_1_1900, NZ_CP069563_1_1443, NZ_CP069563_1_159, NZ_CP069563_1_2823, NZ_CP069563_1_2576, NZ_CP069563_1_3915, NZ_CP069563_1_1681, NZ_CP069563_1_1726, NZ_CP069563_1_4173, NZ_CP069563_1_1727, NZ_CP069563_1_2042, NZ_CP069563_1_1635, NZ_CP069563_1_233, NZ_CP069563_1_704, NZ_CP069563_1_78, NZ_CP069563_1_2255, NZ_CP069563_1_4063, NZ_CP069563_1_1591, NZ_CP069563_1_703